One subsystem of AGORA2 Bacteroides nov ERR1022456, a genome-scale metabolic model of Bacteroides nov ERR1022456, version 2.01: 16 reactions and 21 genes.

- L-aspartate + ATP → 4-Phospho-L-aspartate + ADP in the cytosol. aspartate kinase, irreversible, encoded by ERR1022456.contigs.RAST.CDS.1766 or ERR1022456.contigs.RAST.CDS.538 or ERR1022456.contigs.RAST.CDS.1603.
- L-Aspartate 4-semialdehyde + NADP+ + phosphate ⇌ 4-Phospho-L-aspartate + H+ + NADPH in the cytosol. aspartate-semialdehyde dehydrogenase (EC 1.2.1.11), encoded by ERR1022456.contigs.RAST.CDS.1304.
- Choline sulfate + H2O → Choline + H+ + sulfate in the cytosol. Choline sulfate sulfohydrolase (EC 3.1.6.6), encoded by ERR1022456.contigs.RAST.CDS.2266 or ERR1022456.contigs.RAST.CDS.2015 or ERR1022456.contigs.RAST.CDS.2014.
- L-homoserine + NAD+ ⇌ L-Aspartate 4-semialdehyde + H+ + NADH in the cytosol. homoserine dehydrogenase (NADH) (EC 1.1.1.3), encoded by ERR1022456.contigs.RAST.CDS.538.
- L-homoserine + NADP+ ⇌ L-Aspartate 4-semialdehyde + H+ + NADPH in the cytosol. homoserine dehydrogenase (NADPH) (EC 1.1.1.3), encoded by ERR1022456.contigs.RAST.CDS.538.
- 3-Phospho-D-glycerate + NAD+ ⇌ 3-phosphonatooxypyruvate(3-) + H+ + NADH in the cytosol. 3-Phospho-D-glycerateNAD+ 2-oxidoreductase (EC 1.1.1.95), encoded by ERR1022456.contigs.RAST.CDS.840 or ERR1022456.contigs.RAST.CDS.936.
- 3-phosphonatooxypyruvate(3-) + L-glutamate → 2-Oxoglutarate + O-Phospho-L-serine in the cytosol. Phosphoserine Transaminase (EC 2.6.1.52), encoded by ERR1022456.contigs.RAST.CDS.937.
- H2O + O-Phospho-L-serine → phosphate + L-serine in the cytosol. Phosphoserine Phosphatase (L-Serine) (EC 3.1.3.3), encoded by ERR1022456.contigs.RAST.CDS.3113.
- L-serine + 5,6,7,8-Tetrahydrofolate ⇌ Glycine + H2O + 5,10-Methylenetetrahydrofolate in the cytosol. Glycine Hydroxymethyltransferase, Reversible (EC 2.1.2.1), encoded by ERR1022456.contigs.RAST.CDS.2878.
- Glycine + H+ + Lipoylprotein → S-Aminomethyldihydrolipoylprotein + CO2 in the cytosol. glycine-cleavage complex (EC 1.4.4.2), encoded by ERR1022456.contigs.RAST.CDS.920.
- S-Aminomethyldihydrolipoylprotein + 5,6,7,8-Tetrahydrofolate → Dihydrolipolprotein + 5,10-Methylenetetrahydrofolate + Ammonium in the cytosol. glycine cleavage complex (EC 2.1.2.10), encoded by ERR1022456.contigs.RAST.CDS.2650 and ERR1022456.contigs.RAST.CDS.2009.
- Dihydrolipolprotein + NAD+ → H+ + Lipoylprotein + NADH in the cytosol. glycine-cleavage complex (EC 1.8.1.4), encoded by ERR1022456.contigs.RAST.CDS.127 or (ERR1022456.contigs.RAST.CDS.920 and ERR1022456.contigs.RAST.CDS.2009) or (unknown gene and ERR1022456.contigs.RAST.CDS.2009 and unknown gene).
- Acetyl-CoA + Glycine ⇌ L-2-amino-3-oxobutanoic acid + CoA in the cytosol. glycine C-acetyltransferase (EC 2.3.1.29), encoded by ERR1022456.contigs.RAST.CDS.1518 or ERR1022456.contigs.RAST.CDS.1763.
- L-threonine ⇌ Acetaldehyde + Glycine in the cytosol. Threonine Aldolase (EC 4.1.2.5), encoded by ERR1022456.contigs.RAST.CDS.2413.
- H2O + O-phosphonato-L-homoserine(2-) → phosphate + L-threonine in the cytosol. Threonine Synthase (EC 4.2.3.1), encoded by ERR1022456.contigs.RAST.CDS.540.
- NAD+ + L-threonine → L-2-amino-3-oxobutanoic acid + H+ + NADH in the cytosol. L-threonine dehydrogenase (EC 1.1.1.103), encoded by ERR1022456.contigs.RAST.CDS.1761.

Subsystem: Glycine, serine, alanine, and threonine metabolism